Cardiolipin Biosynthesis CL(18:1(9Z)/20:4(5Z,8Z,11Z,14Z)/22:5(7Z,10Z,13Z,16Z,19Z)/16:0) (SMP0215695)

Organism: Homo sapiens
Category: Metabolite Pathway / Metabolic

Summary
Cardiolipin (CL) is an important component of the inner mitochondrial membrane where it constitutes about 20% of the total lipid composition. It is essential for the optimal function of numerous enzymes that are involved in mitochondrial energy metabolism (Wikipedia). Cardiolipin biosynthesis occurs mainly in the mitochondria, but there also exists an alternative synthesis route for CDP-diacylglycerol that takes place in the endoplasmic reticulum. This second route may supplement this pathway. All membrane-localized enzymes are coloured dark green in the image. First, dihydroxyacetone phosphate (or glycerone phosphate) from glycolysis is used by the cytosolic enzyme glycerol-3-phosphate dehydrogenase [NAD(+)] to synthesize sn-glycerol 3-phosphate. Second, the mitochondrial outer membrane enzyme glycerol-3-phosphate acyltransferase esterifies an acyl-group to the sn-1 position of sn-glycerol 3-phosphate to form 1-acyl-sn-glycerol 3-phosphate (lysophosphatidic acid or LPA). Third, the enzyme 1-acyl-sn-glycerol-3-phosphate acyltransferase converts LPA into phosphatidic acid (PA or 1,2-diacyl-sn-glycerol 3-phosphate) by esterifying an acyl-group to the sn-2 position of the glycerol backbone. PA is then transferred to the inner mitochondrial membrane to continue cardiolipin synthesis. Fourth, magnesium-dependent phosphatidate cytidylyltransferase catalyzes the conversion of PA into CDP-diacylglycerol. Fifth, CDP-diacylglycerol--glycerol-3-phosphate 3-phosphatidyltransferase synthesizes phosphatidylglycerophosphate (PGP). Sixth, phosphatidylglycerophosphatase and protein-tyrosine phosphatase dephosphorylates PGP to form phosphatidylglycerol (PG). Last, cardiolipin synthase catalyzes the synthesis of cardiolipin by transferring a phosphatidyl group from a second CDP-diacylglycerol to PG. It requires a divalent metal cation cofactor.

Reactions among these elements
1. Dihydroxyacetone phosphate + NADH => Glycerol 3-phosphate + NAD; catalyst: Glycerol-3-phosphate dehydrogenase [NAD(+)], cytoplasmic (GPD1)
2. Oleoyl-CoA + Glycerol 3-phosphate => Coenzyme A + LysoPA(18:1(9Z)/0:0); catalyst: Glycerol-3-phosphate acyltransferase (GPAM), glycerol-3-phosphate acyltransferase
3. LysoPA(18:1(9Z)/0:0) + Arachidonyl-CoA => PA(18:1(9Z)/20:4(5Z,8Z,11Z,14Z)) + Coenzyme A; catalyst: 1-Acyl-sn-glycerol-3-phosphate acyltransferase epsilon (AGPAT5)
4. Cytidine triphosphate + PA(18:1(9Z)/20:4(5Z,8Z,11Z,14Z)) => Pyrophosphate + CDP-DG(18:1(9Z)/20:4(5Z,8Z,11Z,14Z)); catalyst: Phosphatidate cytidylyltransferase 2 (CDS2)
5. CDP-DG(18:1(9Z)/20:4(5Z,8Z,11Z,14Z)) + Glycerol 3-phosphate => PGP(18:1(9Z)/20:4(5Z,8Z,11Z,14Z)) + Cytidine monophosphate; catalyst: CDP-diacylglycerol--glycerol-3-phosphate 3-phosphatidyltransferase, mitochondrial (PGS1)

Proteins
Glycerol-3-phosphate dehydrogenase [NAD(+)], cytoplasmic (GPD1, P21695); 1-Acyl-sn-glycerol-3-phosphate acyltransferase epsilon (AGPAT5, Q9NUQ2); Phosphatidate cytidylyltransferase 2 (CDS2, O95674); CDP-diacylglycerol--glycerol-3-phosphate 3-phosphatidyltransferase, mitochondrial (PGS1, Q32NB8); Phosphatidylglycerophosphatase and protein-tyrosine phosphatase 1 (PTPMT1, Q8WUK0); Cardiolipin synthase (CRLS1, Q9UJA2); Glycerol-3-phosphate acyltransferase

Genes in the diagram
GPAM

Metabolites
Arachidonyl-CoA; CDP-DG(18:1(9Z)/20:4(5Z,8Z,11Z,14Z)); CDP-DG(22:5(7Z,10Z,13Z,16Z,19Z)/16:0); Coenzyme A; Cytidine monophosphate; Cytidine triphosphate; Dihydroxyacetone phosphate; Glycerol 3-phosphate; Hydrogen Ion; LysoPA(18:1(9Z)/0:0); NAD; NADH; Oleoyl-CoA; PA(18:1(9Z)/20:4(5Z,8Z,11Z,14Z)); PG(16:0/16:0); PGP(18:1(9Z)/20:4(5Z,8Z,11Z,14Z)); Phosphate; Pyrophosphate; Water

References
PMID 16678169, PMID 21173190, PMID 22409430, PMID 16460752, PMID 24549054, PMID 7772607, PMID 14702039, PMID 17974005